NAD Metabolism in an organism or community that the file does not name
Subsystem of iCTH754 (maranasgroup/iCTH669), a genome-scale metabolic model of an organism or community that the file does not name. It holds 5 reactions and 5 genes.
The model file names no subsystems; reactions are grouped by the subsystem or pathway that their identifiers have in BiGG, VMH, KEGG or MetaCyc, so a group may be only a fragment of its pathway.

- ATP_c + Deamido NAD c + L Glutamine c + H2O_c => AMP_c + L Glutamate c + 2 H plus c + NAD_c + PPi_c in the cytosol. Nicotinate-mononucleotide adenylyltransferase (EC 6.3.5.1), encoded by CLO1313_RS09620_CDS_1.
- Phosphate_c + N Ribosylnicotinamide c <=> H plus c + Nicotinamide_c + Ribose 1 phosphate c in the cytosol. Purine nucleoside phosphorylase (EC 2.4.2.1), encoded by CLO1313_RS05375_CDS_1 or CLO1313_RS11880_CDS_1.
- Nicotinate D ribonucleoside c + Phosphate_c <=> H plus c + Niacin_c + Ribose 1 phosphate c in the cytosol. Nucleotide phosphatase (EC 2.4.2.1), encoded by CLO1313_RS05375_CDS_1 or CLO1313_RS11880_CDS_1.
- H2O_c + Nicotinate ribonucleotide c => Nicotinate D ribonucleoside c + Phosphate_c in the cytosol. 5'-nucleotidase (EC 3.1.3.5), encoded by CLO1313_RS15375_CDS_1.
- ATP_c + Nicotinate D ribonucleoside c => ADP_c + H plus c + Nicotinate ribonucleotide c in the cytosol. Nicotinate D-ribonucleotide synthase (ATP) (EC 2.7.1.173), encoded by CLO1313_RS08400_CDS_1.